Model Exported from COBRA Toolbox (VorholtLab/PhyllosphereDynamics): Phenylalanine metabolism
Organism: an organism or community that the file does not name
13 reactions and 15 genes.

1. Phenylalanine transaminase (PHETA1), EC 2.6.1.1, 2.6.1.5, 2.6.1.57
   2-Oxoglutarate + L-Phenylalanine <-> L-Glutamate + Phenylpyruvate  (cytosol)
   Genes: WP_055972358.1 or WP_055972373.1 or WP_235477468.1

2. Phenylpyruvate:oxygen oxidoreductase (hydroxylating,decarboxylating) (PPOR), EC 1.13.11.27
   O_2 + Phenylpyruvate -> 2-Hydroxyphenylacetate + CO_2  (cytosol)
   Genes: WP_056435001.1

3. Quinate dehydrogenase  pyrroloquinoline quinone (QUIDH), EC 1.1.5.8, 1.1.99.25
   Pyrroloquinoline-quinone + Quinate <-> 3-Dehydroquinate + Reduced pyrroloquinoline-quinone  (cytosol)

4. 3-dehydroquinate dehydratase, irreversible (DHQTi), EC 4.2.1.10
   3-Dehydroquinate -> 3-Dehydroshikimate + H_2O  (cytosol)
   Genes: WP_055978056.1 or WP_235477972.1

5. Shikimate dehydrogenase (SHK3Dr), EC 1.1.1.25, 1.1.1.282
   3-Dehydroshikimate + H+ + Nicotinamide adenine dinucleotide phosphate - reduced <-> Nicotinamide adenine dinucleotide phosphate + Shikimate  (cytosol)
   Genes: WP_055978054.1

6. Shikimate kinase (SHKK), EC 2.7.1.71
   ATP + Shikimate -> ADP + H+ + Shikimate 5-phosphate  (cytosol)
   Genes: WP_055976953.1

7. 3-phosphoshikimate 1-carboxyvinyltransferase (PSCVT), EC 2.5.1.19
   Phosphoenolpyruvate + Shikimate 5-phosphate <-> 5-O-(1-Carboxyvinyl)-3-phosphoshikimate + Phosphate  (cytosol)
   Genes: WP_055972027.1

8. Chorismate synthase (CHORS), EC 4.2.3.5
   5-O-(1-Carboxyvinyl)-3-phosphoshikimate -> Chorismate + Phosphate  (cytosol)
   Genes: WP_055972703.1

9. Chorismate mutase (CHORM), EC 5.4.99.5
   Chorismate -> Prephenate  (cytosol)
   Genes: WP_082452693.1

10. Prephenate dehydratase (PPNDH), EC 4.2.1.51, 4.2.1.91
   H+ + Prephenate -> CO_2 + H_2O + Phenylpyruvate  (cytosol)
   Genes: WP_043593582.1

11. Phenethylamine oxidase (PEAMNO), EC 1.4.3.21, 1.4.3.22, 1.4.3.4, 1.4.3.6
   H_2O + O_2 + Phenethylamine -> Hydrogen peroxide + Ammonium + Phenylacetaldehyde  (cytosol)
   Genes: WP_056433988.1

12. 3-deoxy-D-arabino-heptulosonate 7-phosphate synthetase (DDPA), EC 2.5.1.54
   D-Erythrose 4-phosphate + H_2O + Phosphoenolpyruvate -> 2-Dehydro-3-deoxy-D-arabino-heptonate 7-phosphate + Phosphate  (cytosol)
   Genes: WP_055977030.1

13. 3-dehydroquinate synthase (DHQS), EC 4.2.3.4
   2-Dehydro-3-deoxy-D-arabino-heptonate 7-phosphate -> 3-Dehydroquinate + Phosphate  (cytosol)
   Genes: WP_055972704.1

Genes: WP_056433988.1, WP_056435001.1, WP_082452693.1, WP_055972703.1, WP_055977030.1, WP_055972704.1, WP_055978056.1, WP_235477972.1, WP_055972358.1, WP_055972373.1, WP_235477468.1, WP_043593582.1, WP_055972027.1, WP_055978054.1, WP_055976953.1